A KEGG organism pathway
Organism: Sellimonas intestinalis (Prokaryotes > Bacteria > Clostridia > Sellimonas) (part 2 of 5)
Genes are placed on KEGG's reference pathway by orthology. The organism may not use every step.

Reaction sequence 16
3. (2R,3S)-3-Isopropylmalate <=> 4-Methyl-2-oxopentanoate. (2R,3S)-3-Isopropylmalate + NAD+ <=> (2S)-2-Isopropyl-3-oxosuccinate + NADH + H+ (R04426, EC 1.1.1.85). Catalysed by 3-isopropylmalate dehydrogenase: leuB (K5I26_10320). Then: 4-Methyl-2-oxopentanoate + CO2 <=> (2S)-2-Isopropyl-3-oxosuccinate (R01652). Non-enzymatic.

Reaction sequence 17 (genes listed for only part of it)
1. Pyruvate + Thiamin diphosphate => 2-(alpha-Hydroxyethyl)thiamine diphosphate. Pyruvate + Thiamin diphosphate <=> 2-(alpha-Hydroxyethyl)thiamine diphosphate + CO2 (R00014, EC 2.2.1.6). Catalysed by acetolactate synthase I/II/III large subunit: ilvB; acetolactate synthase I/III small subunit: ilvN.
2. 2-(alpha-Hydroxyethyl)thiamine diphosphate + Enzyme N6-(lipoyl)lysine => [Dihydrolipoyllysine-residue acetyltransferase] S-acetyldihydrolipoyllysine + Thiamin diphosphate. Reaction R03270. No gene is listed for this step.
3. [Dihydrolipoyllysine-residue acetyltransferase] S-acetyldihydrolipoyllysine => Acetyl-CoA + Enzyme N6-(dihydrolipoyl)lysine. Reaction R02569. No gene is listed for this step.
- Alternative to steps 1-3: Pyruvate <=> Acetyl-CoA. Pyruvate + CoA + NAD+ <=> Acetyl-CoA + CO2 + NADH + H+ (R00209, EC 1.2.1.104). Catalysed by dihydrolipoyl dehydrogenase: lpdA. Alternatively: 2 Reduced ferredoxin + Acetyl-CoA + CO2 + 2 H+ <=> 2 Oxidized ferredoxin + Pyruvate + CoA (R01196, EC 1.2.7.1). Catalysed by pyruvate-ferredoxin/flavodoxin oxidoreductase: nifJ (K5I26_08175). Alternatively: Pyruvate + CoA + Oxidized flavodoxin <=> Acetyl-CoA + CO2 + Reduced flavodoxin (R10866, EC 1.2.8.1). Catalysed by pyruvate-ferredoxin/flavodoxin oxidoreductase: nifJ.
4. Enzyme N6-(dihydrolipoyl)lysine <=> Enzyme N6-(lipoyl)lysine. Enzyme N6-(dihydrolipoyl)lysine + NAD+ <=> Enzyme N6-(lipoyl)lysine + NADH + H+ (R07618, EC 1.8.1.4). Catalysed by dihydrolipoyl dehydrogenase: lpdA.

Reaction sequence 18
1. D-Glucose 1-phosphate <=> dTDP-glucose. dTTP + D-Glucose 1-phosphate <=> Diphosphate + dTDP-glucose (R02328, EC 2.7.7.24). Catalysed by glucose-1-phosphate thymidylyltransferase: rfbA (K5I26_13075).
2. dTDP-glucose <=> dTDP-4-oxo-6-deoxy-D-glucose. dTDP-glucose <=> dTDP-4-oxo-6-deoxy-D-glucose + H2O (R06513, EC 4.2.1.46). Catalysed by dTDP-glucose 4,6-dehydratase: rfbB (K5I26_13080).
3. dTDP-4-oxo-6-deoxy-D-glucose <=> dTDP-4-dehydro-beta-L-rhamnose (R06514, EC 5.1.3.13). Catalysed by dTDP-4-dehydrorhamnose 3,5-epimerase: rfbC (K5I26_13090).
4. dTDP-4-dehydro-beta-L-rhamnose <=> dTDP-L-rhamnose. dTDP-L-rhamnose + NADP+ <=> dTDP-4-dehydro-beta-L-rhamnose + NADPH + H+ (R02777, EC 1.1.1.133). Catalysed by dTDP-4-dehydrorhamnose reductase: rfbD (K5I26_11645), rfbD (K5I26_13085), K5I26_15070.

Reaction sequence 19
1. 5-(2-Hydroxyethyl)-4-methylthiazole <=> 4-Methyl-5-(2-phosphooxyethyl)thiazole. ATP + 5-(2-Hydroxyethyl)-4-methylthiazole <=> ADP + 4-Methyl-5-(2-phosphooxyethyl)thiazole (R04448, EC 2.7.1.50). Catalysed by hydroxyethylthiazole kinase: thiM (K5I26_14800).
2. New starting compound: 4-Amino-5-hydroxymethyl-2-methylpyrimidine <=> 4-Amino-2-methyl-5-(phosphooxymethyl)pyrimidine. ATP + 4-Amino-5-hydroxymethyl-2-methylpyrimidine <=> ADP + 4-Amino-2-methyl-5-(phosphooxymethyl)pyrimidine (R03471, EC 2.7.1.49). Catalysed by hydroxymethylpyrimidine/phosphomethylpyrimidine kinase: thiD (K5I26_14785).
3. 4-Amino-2-methyl-5-(phosphooxymethyl)pyrimidine <=> 4-Amino-5-hydroxymethyl-2-methylpyrimidine diphosphate. ATP + 4-Amino-2-methyl-5-(phosphooxymethyl)pyrimidine <=> ADP + 4-Amino-5-hydroxymethyl-2-methylpyrimidine diphosphate (R04509, EC 2.7.4.7). Catalysed by hydroxymethylpyrimidine/phosphomethylpyrimidine kinase: thiD.
4. 4-Amino-5-hydroxymethyl-2-methylpyrimidine diphosphate + 4-Methyl-5-(2-phosphooxyethyl)thiazole <=> Thiamin monophosphate. 4-Amino-5-hydroxymethyl-2-methylpyrimidine diphosphate + 4-Methyl-5-(2-phosphooxyethyl)thiazole <=> Diphosphate + Thiamin monophosphate (R03223, EC 2.5.1.3). Catalysed by thiamine-phosphate pyrophosphorylase: thiE (K5I26_14795).

Reaction sequence 20 (genes listed for only part of it)
1. D-Glucose 1-phosphate <=> UDP-glucose. Reaction R00289. No gene is listed for this step.
2. UDP-glucose <=> Amylose. Reaction R00292. No gene is listed for this step.
3. From the substrate of step 1: D-Glucose 1-phosphate <=> ADP-glucose. ATP + D-Glucose 1-phosphate <=> Diphosphate + ADP-glucose (R00948, EC 2.7.7.27). Catalysed by glucose-1-phosphate adenylyltransferase: glgD (K5I26_02835), K5I26_02840, glgD (K5I26_05510), K5I26_05515.
4. ADP-glucose <=> Amylose. ADP-glucose + Amylose <=> ADP + Amylose (R02421, EC 2.4.1.21). Catalysed by starch synthase: glgA (K5I26_13345).
5. Amylose <=> Starch (R02110, EC 2.4.1.18). Catalysed by 1,4-alpha-glucan branching enzyme: glgB (K5I26_02985).

Reaction sequence 21
1. L-Serine <=> O-Acetyl-L-serine. L-Serine + Acetyl-CoA <=> O-Acetyl-L-serine + CoA (R00586, EC 2.3.1.30). Catalysed by serine O-acetyltransferase: K5I26_00490.
2. O-Acetyl-L-serine + Hydrogen sulfide <=> L-Cysteine. O-Acetyl-L-serine + Hydrogen sulfide <=> L-Cysteine + Acetate (R00897, EC 2.5.1.47). Catalysed by cysteine synthase: cysK (K5I26_06255), cysK (K5I26_07530).

Reaction sequence 22
1. Acetyl-CoA <=> Acetyl phosphate. Acetyl-CoA + Orthophosphate <=> CoA + Acetyl phosphate (R00230, EC 2.3.1.8). Catalysed by phosphate acetyltransferase: pta (K5I26_12570).
2. Acetyl phosphate <=> Acetate. ATP + Acetate <=> ADP + Acetyl phosphate (R00315, EC 2.7.2.1). Catalysed by acetate kinase: K5I26_12565.

Reaction sequence 23
1. Starch <=> D-Glucose 1-phosphate. Starch + Orthophosphate <=> Amylose + D-Glucose 1-phosphate (R02111, EC 2.4.1.1). Catalysed by glycogen phosphorylase: K5I26_03750, glgP (K5I26_14685); 4-alpha-glucanotransferase: malQ (K5I26_14680); pullulanase: pulA (K5I26_14695).
2. D-Glucose 1-phosphate <=> D-Glucose 6-phosphate (R08639, EC 5.4.2.2). Catalysed by phosphoglucomutase: K5I26_02805.

Reaction sequence 24
1. UDP-glucose <=> UDP-glucuronate. UDP-glucose + H2O + 2 NAD+ <=> UDP-glucuronate + 2 NADH + 2 H+ (R00286, EC 1.1.1.22). Catalysed by UDPglucose 6-dehydrogenase: K5I26_07275, K5I26_08715, K5I26_14900.
2. UDP-glucuronate <=> UDP-D-galacturonate (R01385, EC 5.1.3.6). Catalysed by UDP-glucuronate 4-epimerase: K5I26_07270.

Reaction sequence 25
1. Uroporphyrinogen III <=> Precorrin 2. 2 S-Adenosyl-L-methionine + Uroporphyrinogen III <=> 2 S-Adenosyl-L-homocysteine + Precorrin 2 (R03194, EC 2.1.1.107). Catalysed by uroporphyrinogen III methyltransferase / synthase: cobA (K5I26_05825).
2. Precorrin 2 <=> Sirohydrochlorin. Precorrin 2 + NAD+ <=> Sirohydrochlorin + NADH + H+ (R03947, EC 1.3.1.76). Catalysed by precorrin-2 dehydrogenase: K5I26_10395.
3. Sirohydrochlorin <=> Cobalt-sirohydrochlorin. Sirohydrochlorin + Cobalt ion <=> Cobalt-sirohydrochlorin + 2 H+ (R05807, EC 4.99.1.3). Catalysed by sirohydrochlorin cobaltochelatase: K5I26_05750, K5I26_10680.
4. Cobalt-sirohydrochlorin <=> Cobalt-factor III. Cobalt-sirohydrochlorin + S-Adenosyl-L-methionine <=> Cobalt-factor III + S-Adenosyl-L-homocysteine (R05808, EC 2.1.1.151). Catalysed by precorrin-2/cobalt-factor-2 C20-methyltransferase: cobI (K5I26_05760).
5. Cobalt-factor III <=> Cobalt-precorrin 4. S-Adenosyl-L-methionine + Cobalt-factor III + Reduced acceptor <=> S-Adenosyl-L-homocysteine + Cobalt-precorrin 4 + Acceptor (R11580, EC 2.1.1.272). Catalysed by precorrin-3B C17-methyltransferase / cobalt-factor III methyltransferase: cobJ (K5I26_05770).
6. Cobalt-precorrin 4 <=> Cobalt-precorrin 5A. Cobalt-precorrin 4 + S-Adenosyl-L-methionine <=> Cobalt-precorrin 5A + S-Adenosyl-L-homocysteine (R05810, EC 2.1.1.271). Catalysed by precorrin-4/cobalt-precorrin-4 C11-methyltransferase: cobM (K5I26_05765).
7. Cobalt-precorrin 5A <=> Cobalt-precorrin 5B. Cobalt-precorrin 5A + H2O <=> Cobalt-precorrin 5B + Acetaldehyde (R07772, EC 3.7.1.12). Catalysed by cobalt-precorrin 5A hydrolase: K5I26_05720.
8. Cobalt-precorrin 5B <=> Cobalt-precorrin 6. Cobalt-precorrin 5B + S-Adenosyl-L-methionine <=> Cobalt-precorrin 6 + S-Adenosyl-L-homocysteine (R07773, EC 2.1.1.195). Catalysed by cobalt-precorrin-5B (C1)-methyltransferase: cbiD (K5I26_05755).
9. Cobalt-precorrin 6 <=> Cobalt-dihydro-precorrin 6. Cobalt-precorrin 6 + NADH + H+ <=> Cobalt-dihydro-precorrin 6 + NAD+ (R05812, EC 1.3.1.106). Catalysed by precorrin-6A/cobalt-precorrin-6A reductase: cobK (K5I26_05725).
10. Cobalt-dihydro-precorrin 6 <=> Cobalt-precorrin 7. Cobalt-dihydro-precorrin 6 + S-Adenosyl-L-methionine <=> Cobalt-precorrin 7 + S-Adenosyl-L-homocysteine + CO2 (R07774, EC 2.1.1.196). Catalysed by precorrin-6B C5,15-methyltransferase / cobalt-precorrin-6B C5,C15-methyltransferase: cbiT (K5I26_05775).
11. Cobalt-precorrin 7 <=> Cobalt-precorrin 8. Cobalt-precorrin 7 + S-Adenosyl-L-methionine <=> Cobalt-precorrin 8 + S-Adenosyl-L-homocysteine (R07775, EC 2.1.1.289). Catalysed by precorrin-6B C5,15-methyltransferase / cobalt-precorrin-6B C5,C15-methyltransferase: cbiT.
12. Cobalt-precorrin 8 <=> Cobyrinate (R05814, EC 5.4.99.60). Catalysed by precorrin-8X/cobalt-precorrin-8 methylmutase: K5I26_05815.
13. Cobyrinate <=> Cob(II)yrinate a,c diamide. Cobyrinate + 2 L-Glutamine + 2 ATP + 2 H2O <=> Cob(II)yrinate a,c diamide + 2 L-Glutamate + 2 ADP + 2 Orthophosphate (R05815, EC 6.3.5.11). Catalysed by cobyrinic acid a,c-diamide synthase: K5I26_05780.

Reaction sequence 26 (genes listed for only part of it)
1. 5-Phospho-alpha-D-ribose 1-diphosphate + L-Glutamine <=> 5-Phosphoribosylamine. 5-Phosphoribosylamine + Diphosphate + L-Glutamate <=> L-Glutamine + 5-Phospho-alpha-D-ribose 1-diphosphate + H2O (R01072, EC 2.4.2.14). Catalysed by amidophosphoribosyltransferase: K5I26_02995, purF (K5I26_15115).
2. 5-Phosphoribosylamine <=> 5'-Phosphoribosylglycinamide. ATP + 5-Phosphoribosylamine + Glycine <=> ADP + Orthophosphate + 5'-Phosphoribosylglycinamide (R04144, EC 6.3.4.13). Catalysed by phosphoribosylamine---glycine ligase: purD (K5I26_07525).
3. 5'-Phosphoribosylglycinamide <=> 5'-Phosphoribosyl-N-formylglycinamide. 10-Formyltetrahydrofolate + 5'-Phosphoribosylglycinamide <=> Tetrahydrofolate + 5'-Phosphoribosyl-N-formylglycinamide (R04325, EC 2.1.2.2). Catalysed by phosphoribosylglycinamide formyltransferase 1: purN (K5I26_07520).
4. 5'-Phosphoribosyl-N-formylglycinamide <=> 2-(Formamido)-N1-(5'-phosphoribosyl)acetamidine. ATP + 5'-Phosphoribosyl-N-formylglycinamide + L-Glutamine + H2O <=> ADP + Orthophosphate + 2-(Formamido)-N1-(5'-phosphoribosyl)acetamidine + L-Glutamate (R04463, EC 6.3.5.3). Catalysed by phosphoribosylformylglycinamidine synthase: K5I26_13845.
5. 2-(Formamido)-N1-(5'-phosphoribosyl)acetamidine <=> Aminoimidazole ribotide. ATP + 2-(Formamido)-N1-(5'-phosphoribosyl)acetamidine <=> ADP + Orthophosphate + Aminoimidazole ribotide (R04208, EC 6.3.3.1). Catalysed by phosphoribosylformylglycinamidine cyclo-ligase: purM (K5I26_07515).
6. Aminoimidazole ribotide <=> 5-Carboxyamino-1-(5-phospho-D-ribosyl)imidazole. Reaction R07404. No gene is listed for this step.
7. 5-Carboxyamino-1-(5-phospho-D-ribosyl)imidazole <=> 1-(5-Phospho-D-ribosyl)-5-amino-4-imidazolecarboxylate (R07405, EC 5.4.99.18). Catalysed by 5-(carboxyamino)imidazole ribonucleotide mutase: purE (K5I26_07510).
8. 1-(5-Phospho-D-ribosyl)-5-amino-4-imidazolecarboxylate <=> 1-(5'-Phosphoribosyl)-5-amino-4-(N-succinocarboxamide)-imidazole. ATP + 1-(5-Phospho-D-ribosyl)-5-amino-4-imidazolecarboxylate + L-Aspartate <=> ADP + Orthophosphate + 1-(5'-Phosphoribosyl)-5-amino-4-(N-succinocarboxamide)-imidazole (R04591, EC 6.3.2.6). Catalysed by phosphoribosylaminoimidazole-succinocarboxamide synthase: K5I26_04545.
9. 1-(5'-Phosphoribosyl)-5-amino-4-(N-succinocarboxamide)-imidazole <=> 1-(5'-Phosphoribosyl)-5-amino-4-imidazolecarboxamide. 1-(5'-Phosphoribosyl)-5-amino-4-(N-succinocarboxamide)-imidazole <=> Fumarate + 1-(5'-Phosphoribosyl)-5-amino-4-imidazolecarboxamide (R04559, EC 4.3.2.2). Catalysed by adenylosuccinate lyase: purB (K5I26_11290).
10. 1-(5'-Phosphoribosyl)-5-amino-4-imidazolecarboxamide <=> 1-(5'-Phosphoribosyl)-5-formamido-4-imidazolecarboxamide. 10-Formyltetrahydrofolate + 1-(5'-Phosphoribosyl)-5-amino-4-imidazolecarboxamide <=> Tetrahydrofolate + 1-(5'-Phosphoribosyl)-5-formamido-4-imidazolecarboxamide (R04560, EC 2.1.2.3). Catalysed by phosphoribosylaminoimidazolecarboxamide formyltransferase / IMP cyclohydrolase: K5I26_06620.
11. 1-(5'-Phosphoribosyl)-5-formamido-4-imidazolecarboxamide <=> IMP. IMP + H2O <=> 1-(5'-Phosphoribosyl)-5-formamido-4-imidazolecarboxamide (R01127, EC 3.5.4.10). Catalysed by phosphoribosylaminoimidazolecarboxamide formyltransferase / IMP cyclohydrolase: K5I26_06620; IMP cyclohydrolase: K5I26_06615.

Reaction sequence 27 (genes listed for only part of it)
1. L-Aspartate <=> 4-Phospho-L-aspartate. Reaction R00480 (K5I26_07785, K5I26_11695), as in step 1 of reaction sequence 5.
2. 4-Phospho-L-aspartate <=> L-Aspartate 4-semialdehyde. Reaction R02291 (asd), as in step 2 of reaction sequence 5.
3. L-Aspartate 4-semialdehyde <=> (2S,4S)-4-Hydroxy-2,3,4,5-tetrahydrodipicolinate. Reaction R10147 (dapA, K5I26_08245), as in step 3 of reaction sequence 5.
4. (2S,4S)-4-Hydroxy-2,3,4,5-tetrahydrodipicolinate <=> 2,3,4,5-Tetrahydrodipicolinate. Reaction R04198 (dapB), as in step 4 of reaction sequence 5. Alternatively: Reaction R04199 (dapB), as in step 4 of reaction sequence 5.
5. 2,3,4,5-Tetrahydrodipicolinate <=> N-Succinyl-2-L-amino-6-oxoheptanedioate. Reaction R04365. No gene is listed for this step.
6. N-Succinyl-2-L-amino-6-oxoheptanedioate <=> N-Succinyl-LL-2,6-diaminoheptanedioate. N-Succinyl-LL-2,6-diaminoheptanedioate + 2-Oxoglutarate <=> N-Succinyl-2-L-amino-6-oxoheptanedioate + L-Glutamate (R04475, EC 2.6.1.17). Catalysed by acetylornithine/N-succinyldiaminopimelate aminotransferase: K5I26_14005.
7. N-Succinyl-LL-2,6-diaminoheptanedioate <=> LL-2,6-Diaminoheptanedioate. N-Succinyl-LL-2,6-diaminoheptanedioate + H2O <=> Succinate + LL-2,6-Diaminoheptanedioate (R02734, EC 3.5.1.18). Catalysed by succinyl-diaminopimelate desuccinylase: pepV (K5I26_00520), pepV (K5I26_00710), pepV (K5I26_01580), K5I26_10855.
8. LL-2,6-Diaminoheptanedioate <=> meso-2,6-Diaminoheptanedioate. Reaction R02735 (dapF), as in step 6 of reaction sequence 5.
9. meso-2,6-Diaminoheptanedioate <=> L-Lysine. Reaction R00451 (K5I26_12665), as in step 7 of reaction sequence 5.

Reaction sequence 28 (genes listed for only part of it)
1. 5-Phospho-alpha-D-ribose 1-diphosphate <=> 1-(5-Phospho-D-ribosyl)-ATP. 1-(5-Phospho-D-ribosyl)-ATP + Diphosphate <=> ATP + 5-Phospho-alpha-D-ribose 1-diphosphate (R01071, EC 2.4.2.17). Catalysed by ATP phosphoribosyltransferase: hisG (K5I26_11615); ATP phosphoribosyltransferase regulatory subunit: hisZ (K5I26_11610).
2. 1-(5-Phospho-D-ribosyl)-ATP <=> Phosphoribosyl-AMP. Reaction R04035. No gene is listed for this step.
3. Phosphoribosyl-AMP <=> 5-(5-Phospho-D-ribosylaminoformimino)-1-(5-phosphoribosyl)-imidazole-4-carboxamide. Reaction R04037. No gene is listed for this step.
4. 5-(5-Phospho-D-ribosylaminoformimino)-1-(5-phosphoribosyl)-imidazole-4-carboxamide <=> N-(5'-Phospho-D-1'-ribulosylformimino)-5-amino-1-(5''-phospho-D-ribosyl)-4-imidazolecarboxamide (R04640, EC 5.3.1.16). Catalysed by phosphoribosylformimino-5-aminoimidazole carboxamide ribotide isomerase: hisA (K5I26_07755).
5. N-(5'-Phospho-D-1'-ribulosylformimino)-5-amino-1-(5''-phospho-D-ribosyl)-4-imidazolecarboxamide <=> D-erythro-1-(Imidazol-4-yl)glycerol 3-phosphate. N-(5'-Phospho-D-1'-ribulosylformimino)-5-amino-1-(5''-phospho-D-ribosyl)-4-imidazolecarboxamide + L-Glutamine <=> D-erythro-1-(Imidazol-4-yl)glycerol 3-phosphate + 1-(5'-Phosphoribosyl)-5-amino-4-imidazolecarboxamide + L-Glutamate (R04558, EC 4.3.2.10). Catalysed by imidazole glycerol-phosphate synthase subunit HisF: hisF (K5I26_07330), hisIE (K5I26_11630); imidazole glycerol-phosphate synthase subunit HisH: hisH (K5I26_07325).
6. D-erythro-1-(Imidazol-4-yl)glycerol 3-phosphate <=> 3-(Imidazol-4-yl)-2-oxopropyl phosphate. D-erythro-1-(Imidazol-4-yl)glycerol 3-phosphate <=> 3-(Imidazol-4-yl)-2-oxopropyl phosphate + H2O (R03457, EC 4.2.1.19). Catalysed by imidazoleglycerol-phosphate dehydratase: hisB (K5I26_11625).
7. 3-(Imidazol-4-yl)-2-oxopropyl phosphate <=> L-Histidinol phosphate. L-Histidinol phosphate + 2-Oxoglutarate <=> 3-(Imidazol-4-yl)-2-oxopropyl phosphate + L-Glutamate (R03243, EC 2.6.1.9). Catalysed by histidinol-phosphate aminotransferase: hisC (K5I26_09500).
8. L-Histidinol phosphate <=> L-Histidinol. L-Histidinol phosphate + H2O <=> L-Histidinol + Orthophosphate (R03013, EC 3.1.3.15). Catalysed by histidinol-phosphatase (PHP family): K5I26_12720.
9. L-Histidinol <=> L-Histidinal. L-Histidinol + NAD+ <=> L-Histidinal + NADH + H+ (R03012, EC 1.1.1.23). Catalysed by histidinol dehydrogenase: hisD (K5I26_11620).
10. L-Histidinal <=> L-Histidine. L-Histidinal + H2O + NAD+ <=> L-Histidine + NADH + H+ (R01163, EC 1.1.1.23). Catalysed by histidinol dehydrogenase: hisD.

Reaction sequence 29 (genes listed for only part of it)
1. D-Glyceraldehyde 3-phosphate + Pyruvate <=> 1-Deoxy-D-xylulose 5-phosphate. Pyruvate + D-Glyceraldehyde 3-phosphate <=> 1-Deoxy-D-xylulose 5-phosphate + CO2 (R05636, EC 2.2.1.7). Catalysed by 1-deoxy-D-xylulose-5-phosphate synthase: dxs (K5I26_13380).
2. 1-Deoxy-D-xylulose 5-phosphate <=> 2-C-Methyl-D-erythritol 4-phosphate. 2-C-Methyl-D-erythritol 4-phosphate + NADP+ <=> 1-Deoxy-D-xylulose 5-phosphate + NADPH + H+ (R05688, EC 1.1.1.267). Catalysed by 1-deoxy-D-xylulose-5-phosphate reductoisomerase: K5I26_11220.
3. 2-C-Methyl-D-erythritol 4-phosphate <=> 4-(Cytidine 5'-diphospho)-2-C-methyl-D-erythritol. 2-C-Methyl-D-erythritol 4-phosphate + CTP <=> 4-(Cytidine 5'-diphospho)-2-C-methyl-D-erythritol + Diphosphate (R05633, EC 2.7.7.60). Catalysed by 2-C-methyl-D-erythritol 4-phosphate cytidylyltransferase: ispD (K5I26_00040), K5I26_14320.
4. 4-(Cytidine 5'-diphospho)-2-C-methyl-D-erythritol <=> 2-Phospho-4-(cytidine 5'-diphospho)-2-C-methyl-D-erythritol. 4-(Cytidine 5'-diphospho)-2-C-methyl-D-erythritol + ATP <=> 2-Phospho-4-(cytidine 5'-diphospho)-2-C-methyl-D-erythritol + ADP (R05634, EC 2.7.1.148). Catalysed by 4-diphosphocytidyl-2-C-methyl-D-erythritol kinase: ispE (K5I26_05250).
5. 2-Phospho-4-(cytidine 5'-diphospho)-2-C-methyl-D-erythritol <=> 2-C-Methyl-D-erythritol 2,4-cyclodiphosphate. 2-Phospho-4-(cytidine 5'-diphospho)-2-C-methyl-D-erythritol <=> 2-C-Methyl-D-erythritol 2,4-cyclodiphosphate + CMP (R05637, EC 4.6.1.12). Catalysed by 2-C-methyl-D-erythritol 2,4-cyclodiphosphate synthase: ispF (K5I26_13775).
6. 2-C-Methyl-D-erythritol 2,4-cyclodiphosphate <=> 1-Hydroxy-2-methyl-2-butenyl 4-diphosphate. 2-C-Methyl-D-erythritol 2,4-cyclodiphosphate + 2 Reduced ferredoxin <=> 1-Hydroxy-2-methyl-2-butenyl 4-diphosphate + H2O + 2 Oxidized ferredoxin (R08689, EC 1.17.7.1). Catalysed by (E)-4-hydroxy-3-methylbut-2-enyl-diphosphate synthase: ispG (K5I26_09515). Alternatively: 1-Hydroxy-2-methyl-2-butenyl 4-diphosphate + H2O + Oxidized flavodoxin <=> 2-C-Methyl-D-erythritol 2,4-cyclodiphosphate + Reduced flavodoxin (R10859, EC 1.17.7.3). Catalysed by (E)-4-hydroxy-3-methylbut-2-enyl-diphosphate synthase: ispG.
7. 1-Hydroxy-2-methyl-2-butenyl 4-diphosphate <=> Isopentenyl diphosphate. 1-Hydroxy-2-methyl-2-butenyl 4-diphosphate + 2 Reduced ferredoxin + 2 H+ <=> Isopentenyl diphosphate + 2 Oxidized ferredoxin + H2O (R05884, EC 1.17.7.4). Catalysed by 4-hydroxy-3-methylbut-2-en-1-yl diphosphate reductase: ispH (K5I26_12965).
8. Isopentenyl diphosphate <=> Dimethylallyl diphosphate. Reaction R01123. No gene is listed for this step.

Reaction sequence 30 (genes listed for only part of it)
1. Uroporphyrinogen III <=> Precorrin 2. Reaction R03194 (cobA), as in step 1 of reaction sequence 25.
2. Precorrin 2 <=> Precorrin 3A. S-Adenosyl-L-methionine + Precorrin 2 <=> S-Adenosyl-L-homocysteine + Precorrin 3A + H+ (R03948, EC 2.1.1.130). Catalysed by precorrin-2/cobalt-factor-2 C20-methyltransferase: cobI.
3. Precorrin 3A <=> Precorrin 3B. Reaction R05217. No gene is listed for this step.
4. Precorrin 3B <=> Precorrin 4. S-Adenosyl-L-methionine + Precorrin 3B <=> S-Adenosyl-L-homocysteine + Precorrin 4 (R05180, EC 2.1.1.131). Catalysed by precorrin-3B C17-methyltransferase / cobalt-factor III methyltransferase: cobJ.
5. Precorrin 4 <=> Precorrin 5. S-Adenosyl-L-methionine + Precorrin 4 <=> S-Adenosyl-L-homocysteine + Precorrin 5 (R05181, EC 2.1.1.133). Catalysed by precorrin-4/cobalt-precorrin-4 C11-methyltransferase: cobM.
6. Precorrin 5 <=> Precorrin 6X. Reaction R05219. No gene is listed for this step.
7. Precorrin 6X <=> Precorrin 6Y. Precorrin 6Y + NADP+ <=> Precorrin 6X + NADPH + H+ (R05150, EC 1.3.1.54). Catalysed by precorrin-6A/cobalt-precorrin-6A reductase: cobK.
8. Precorrin 6Y <=> Precorrin 8X. 2 S-Adenosyl-L-methionine + Precorrin 6Y <=> 2 S-Adenosyl-L-homocysteine + Precorrin 8X + CO2 (R05149, EC 2.1.1.132). Catalysed by precorrin-6B C5,15-methyltransferase / cobalt-precorrin-6B C5,C15-methyltransferase: cbiT.
9. Precorrin 8X <=> Hydrogenobyrinate (R05177, EC 5.4.99.61). Catalysed by precorrin-8X/cobalt-precorrin-8 methylmutase: K5I26_05815.
10. Hydrogenobyrinate <=> Hydrogenobyrinate a,c diamide. Hydrogenobyrinate + 2 L-Glutamine + 2 ATP + 2 H2O <=> Hydrogenobyrinate a,c diamide + 2 Orthophosphate + 2 L-Glutamate + 2 ADP (R05224, EC 6.3.5.9). Catalysed by cobyrinic acid a,c-diamide synthase: K5I26_05780.
11. Hydrogenobyrinate a,c diamide <=> Cob(II)yrinate a,c diamide. Reaction R05227. No gene is listed for this step.

Reaction sequence 31 (genes listed for only part of it)
1. L-Aspartate <=> 4-Phospho-L-aspartate. Reaction R00480 (K5I26_07785, K5I26_11695), as in step 1 of reaction sequence 5.
2. 4-Phospho-L-aspartate <=> L-Aspartate 4-semialdehyde. Reaction R02291 (asd), as in step 2 of reaction sequence 5.
3. L-Aspartate 4-semialdehyde <=> L-Homoserine. L-Homoserine + NAD+ <=> L-Aspartate 4-semialdehyde + NADH + H+ (R01773, EC 1.1.1.3). Catalysed by homoserine dehydrogenase: K5I26_07775. Alternatively: L-Homoserine + NADP+ <=> L-Aspartate 4-semialdehyde + NADPH + H+ (R01775, EC 1.1.1.3). Catalysed by homoserine dehydrogenase: K5I26_07775.
4. L-Homoserine <=> O-Succinyl-L-homoserine. Succinyl-CoA + L-Homoserine <=> CoA + O-Succinyl-L-homoserine (R01777, EC 2.3.1.46). Catalysed by homoserine O-succinyltransferase/O-acetyltransferase: metA (K5I26_10175).
5. O-Succinyl-L-homoserine <=> L-Cystathionine. Reaction R03260. No gene is listed for this step.
6. From the product of step 3: L-Homoserine <=> O-Phospho-L-homoserine. Reaction R01771. No gene is listed for this step.
7. O-Phospho-L-homoserine <=> L-Cystathionine. Reaction R13363. No gene is listed for this step.
8. L-Cystathionine <=> L-Homocysteine. L-Cystathionine + H2O <=> L-Homocysteine + Ammonia + Pyruvate (R01286, EC 4.4.1.13). Catalysed by cysteine-S-conjugate beta-lyase: K5I26_04470, K5I26_10075.
9. L-Homocysteine <=> L-Methionine. 5-Methyltetrahydrofolate + L-Homocysteine <=> Tetrahydrofolate + L-Methionine (R00946, EC 2.1.1.13). Catalysed by 5-methyltetrahydrofolate--homocysteine methyltransferase: K5I26_13330.

Reaction sequence 32 (genes listed for only part of it)
1. L-Glutamate <=> N-Acetyl-L-glutamate. Reaction R00259 (argJ, K5I26_14020), as in step 1 of reaction sequence 7.
2. N-Acetyl-L-glutamate <=> N-Acetyl-L-glutamate 5-phosphate. Reaction R02649 (argB), as in step 2 of reaction sequence 7.
3. N-Acetyl-L-glutamate 5-phosphate <=> N-Acetyl-L-glutamate 5-semialdehyde. Reaction R03443 (argC), as in step 3 of reaction sequence 7.
4. N-Acetyl-L-glutamate 5-semialdehyde <=> N-Acetylornithine. Reaction R02283 (K5I26_14005), as in step 4 of reaction sequence 7.
5. N-Acetylornithine + Carbamoyl phosphate <=> N-Acetyl-L-citrulline. Reaction R07245. No gene is listed for this step.
6. N-Acetyl-L-citrulline <=> L-Citrulline. N-Acetyl-L-citrulline + H2O <=> Acetate + L-Citrulline (R09107, EC 3.5.1.16). Catalysed by acetylornithine deacetylase: K5I26_02225, K5I26_10835.
7. L-Citrulline + L-Aspartate <=> N-(L-Arginino)succinate. ATP + L-Citrulline + L-Aspartate <=> AMP + Diphosphate + N-(L-Arginino)succinate (R01954, EC 6.3.4.5). Catalysed by argininosuccinate synthase: K5I26_14030.
8. N-(L-Arginino)succinate <=> L-Arginine + Fumarate. N-(L-Arginino)succinate <=> Fumarate + L-Arginine (R01086, EC 4.3.2.1). Catalysed by argininosuccinate lyase: argH (K5I26_12800).

Reaction sequence 33 (genes listed for only part of it)
1. Phosphoenolpyruvate + D-Erythrose 4-phosphate <=> 2-Dehydro-3-deoxy-D-arabino-heptonate 7-phosphate. Phosphoenolpyruvate + D-Erythrose 4-phosphate + H2O <=> 2-Dehydro-3-deoxy-D-arabino-heptonate 7-phosphate + Orthophosphate (R01826, EC 2.5.1.54). Catalysed by 3-deoxy-7-phosphoheptulonate synthase: K5I26_13270; 3-deoxy-7-phosphoheptulonate synthase: aroF (K5I26_10350).
2. 2-Dehydro-3-deoxy-D-arabino-heptonate 7-phosphate <=> 3-Dehydroquinate. 2-Dehydro-3-deoxy-D-arabino-heptonate 7-phosphate <=> 3-Dehydroquinate + Orthophosphate (R03083, EC 4.2.3.4). Catalysed by 3-dehydroquinate synthase: aroB (K5I26_10355).
3. 3-Dehydroquinate <=> 3-Dehydroshikimate. 3-Dehydroquinate <=> 3-Dehydroshikimate + H2O (R03084, EC 4.2.1.10). Catalysed by 3-dehydroquinate dehydratase I: aroD (K5I26_10580).
4. 3-Dehydroshikimate <=> Shikimate. Reaction R02413. No gene is listed for this step.
5. Shikimate <=> Shikimate 3-phosphate. ATP + Shikimate <=> ADP + Shikimate 3-phosphate (R02412, EC 2.7.1.71). Catalysed by shikimate kinase: K5I26_01985, K5I26_10195.
6. Shikimate 3-phosphate <=> 5-O-(1-Carboxyvinyl)-3-phosphoshikimate. Phosphoenolpyruvate + Shikimate 3-phosphate <=> Orthophosphate + 5-O-(1-Carboxyvinyl)-3-phosphoshikimate (R03460, EC 2.5.1.19). Catalysed by 3-phosphoshikimate 1-carboxyvinyltransferase: aroA (K5I26_13645).
7. 5-O-(1-Carboxyvinyl)-3-phosphoshikimate <=> Chorismate. 5-O-(1-Carboxyvinyl)-3-phosphoshikimate <=> Chorismate + Orthophosphate (R01714, EC 4.2.3.5). Catalysed by chorismate synthase: aroC (K5I26_10300).

Reaction sequence 34 (genes listed for only part of it)
1. Malonyl-[acyl-carrier protein] <=> Malonyl-[acp] methyl ester. Reaction R09543. No gene is listed for this step.
2. Malonyl-[acp] methyl ester <=> 3-Ketoglutaryl-[acp] methyl ester. Malonyl-[acp] methyl ester + Malonyl-[acyl-carrier protein] <=> 3-Ketoglutaryl-[acp] methyl ester + CO2 + Acyl-carrier protein (R10115, EC 2.3.1.179). Catalysed by 3-oxoacyl-[acyl-carrier-protein] synthase II: fabF.
3. 3-Ketoglutaryl-[acp] methyl ester <=> 3-Hydroxyglutaryl-[acp] methyl ester. 3-Ketoglutaryl-[acp] methyl ester + NADPH + H+ <=> 3-Hydroxyglutaryl-[acp] methyl ester + NADP+ (R10116, EC 1.1.1.100). Catalysed by 3-oxoacyl-[acyl-carrier protein] reductase: fabG, K5I26_06320, K5I26_06930.
4. 3-Hydroxyglutaryl-[acp] methyl ester <=> Enoylglutaryl-[acp] methyl ester. 3-Hydroxyglutaryl-[acp] methyl ester <=> Enoylglutaryl-[acp] methyl ester + H2O (R10117, EC 4.2.1.59). Catalysed by 3-hydroxyacyl-[acyl-carrier-protein] dehydratase: fabZ.
5. Enoylglutaryl-[acp] methyl ester <=> Glutaryl-[acp] methyl ester. Reaction R10118. No gene is listed for this step.
6. Glutaryl-[acp] methyl ester <=> 3-Ketopimeloyl-[acp] methyl ester. Glutaryl-[acp] methyl ester + Malonyl-[acyl-carrier protein] <=> 3-Ketopimeloyl-[acp] methyl ester + CO2 + Acyl-carrier protein (R10119, EC 2.3.1.179). Catalysed by 3-oxoacyl-[acyl-carrier-protein] synthase II: fabF.
7. 3-Ketopimeloyl-[acp] methyl ester <=> 3-Hydroxypimeloyl-[acp] methyl ester. 3-Ketopimeloyl-[acp] methyl ester + NADPH + H+ <=> 3-Hydroxypimeloyl-[acp] methyl ester + NADP+ (R10120, EC 1.1.1.100). Catalysed by 3-oxoacyl-[acyl-carrier protein] reductase: fabG, K5I26_06320, K5I26_06930.
8. 3-Hydroxypimeloyl-[acp] methyl ester <=> Enoylpimeloyl-[acp] methyl ester. 3-Hydroxypimeloyl-[acp] methyl ester <=> Enoylpimeloyl-[acp] methyl ester + H2O (R10121, EC 4.2.1.59). Catalysed by 3-hydroxyacyl-[acyl-carrier-protein] dehydratase: fabZ.
9. Enoylpimeloyl-[acp] methyl ester <=> Pimeloyl-[acyl-carrier protein] methyl ester. Reaction R10122. No gene is listed for this step.
10. Pimeloyl-[acyl-carrier protein] methyl ester <=> Pimeloyl-[acyl-carrier protein]. Reaction R09725. No gene is listed for this step.

Reaction sequence 35 (genes listed for only part of it)
1. D-Fructose 6-phosphate <=> D-Glucosamine 6-phosphate. L-Glutamine + D-Fructose 6-phosphate <=> L-Glutamate + D-Glucosamine 6-phosphate (R00768, EC 2.6.1.16). Catalysed by glutamine---fructose-6-phosphate transaminase (isomerizing): glmS (K5I26_09140).
2. D-Glucosamine 6-phosphate <=> alpha-D-Glucosamine 1-phosphate. alpha-D-Glucosamine 1-phosphate <=> D-Glucosamine 6-phosphate (R02060, EC 5.4.2.10). Catalysed by phosphoglucosamine mutase: glmM (K5I26_06675).
3. alpha-D-Glucosamine 1-phosphate <=> N-Acetyl-alpha-D-glucosamine 1-phosphate. Acetyl-CoA + alpha-D-Glucosamine 1-phosphate <=> CoA + N-Acetyl-alpha-D-glucosamine 1-phosphate (R05332, EC 2.3.1.157). Catalysed by glucosamine-1-phosphate N-acetyltransferase: K5I26_12780.
4. N-Acetyl-alpha-D-glucosamine 1-phosphate <=> UDP-N-acetyl-alpha-D-glucosamine. Reaction R00416. No gene is listed for this step.

Name of this pathway: Metabolic pathways - Sellimonas intestinalis
KEGG pathway sint01100
